One subsystem of L_lactis_NZ9000 (DriesClose/Validation-PaRMMoSaHN), a genome-scale metabolic model of an organism or community that the file does not name: 3 reactions and 2 genes.

1. S-Adenosyl-L-methionine:caffeoyl-CoA 3-O-methyltransferase, EC 2.1.1.104
   S-Adenosyl-L-methionine + Caffeoyl-CoA <=> H+ + S-Adenosyl-homocysteine + Feruloyl-CoA  (cytosol)
   Genes: KDHFCO_09870

2. S-adenosyl-L-methionine:caffeoyl-CoA 3-O-methyltransferase, EC 2.1.1.104
   S-Adenosyl-L-methionine + 5-Hydroxyferuloyl-CoA <=> 2 H+ + S-Adenosyl-homocysteine + Sinapoyl-CoA  (cytosol)
   Genes: KDHFCO_09870

3. Ferulate:CoA ligase (AMP-forming), EC 6.2.1.34
   ATP + CoA + Ferulate => PPi + H+ + AMP + Feruloyl-CoA  (cytosol)
   Genes: KDHFCO_09475

Genes: KDHFCO_09870, KDHFCO_09475

Subsystem: avenanthramide biosynthesis